Generic genome-scale metabolic model of Homo sapiens (saracardoso/Metabolic_Models): genome-scale metabolic model of Homo sapiens
File HumanGEM-1.4.1_forTcells.xml.gz in the GitHub repository saracardoso/Metabolic_Models.

The model has 11903 reactions, 7142 metabolites and 3054 genes. Metabolites by compartment: cytosol 2715, extracellular 1602, mitochondria 817, endoplasmic reticulum 783, peroxisome 423, lysosome 395, Golgi apparatus 286, nucleus 120, inner mitochondria 1.

Subsystems (reactions, genes):
- Transport reactions: 4035, 586
- Exchange/demand reactions: 1488, 0
- Drug metabolism: 573, 55
- Fatty acid oxidation: 455, 65
- Peptide metabolism: 242, 0
- Bile acid biosynthesis: 232, 97
- Formation and hydrolysis of cholesterol esters: 173, 4
- Leukotriene metabolism: 169, 205
- Carnitine shuttle (endoplasmic reticular): 131, 7
- Sphingolipid metabolism: 120, 134
- Metabolism of xenobiotics by cytochrome P450: 120, 98
- Nucleotide metabolism: 118, 159
- Arachidonic acid metabolism: 118, 107
- Carnitine shuttle (mitochondrial): 112, 8
- Phenylalanine, tyrosine and tryptophan biosynthesis: 106, 109
- Purine metabolism: 104, 138
- Glycerophospholipid metabolism: 94, 109
- Inositol phosphate metabolism: 87, 108
- N-glycan metabolism: 84, 69
- Keratan sulfate degradation: 76, 13
- Omega-3 fatty acid metabolism: 75, 53
- Steroid metabolism: 74, 92
- Glycerolipid metabolism: 74, 66
- Pyrimidine metabolism: 73, 75
- Arginine and proline metabolism: 67, 56
- Fatty acid activation (cytosolic): 67, 17
- Miscellaneous: 65, 68
- Glycine, serine and threonine metabolism: 63, 50
- Fatty acid biosynthesis: 62, 22
- Acyl-CoA hydrolysis: 62, 8
- Estrogen metabolism: 62, 71
- Folate metabolism: 62, 18
- Retinol metabolism: 62, 99
- Prostaglandin biosynthesis: 61, 39
- Beta oxidation of even-chain fatty acids (mitochondrial): 59, 13
- Keratan sulfate biosynthesis: 59, 22
- Cholesterol metabolism: 57, 31
- Carnitine shuttle (cytosolic): 56, 3
- Fatty acid activation (endoplasmic reticular): 55, 11
- Tyrosine metabolism: 52, 40
- Valine, leucine, and isoleucine metabolism: 52, 48
- Beta oxidation of even-chain fatty acids (peroxisomal): 50, 9
- Blood group biosynthesis: 49, 16
- Tricarboxylic acid cycle and glyoxylate/dicarboxylate metabolism: 47, 53
- Chondroitin / heparan sulfate biosynthesis: 45, 44
- Vitamin E metabolism: 45, 55
- Chondroitin sulfate degradation: 44, 17
- Cysteine and methionine metabolism: 42, 39
- Glycolysis / Gluconeogenesis: 40, 81
- Glycosphingolipid biosynthesis-lacto and neolacto series: 40, 25
- Omega-6 fatty acid metabolism: 39, 38
- Starch and sucrose metabolism: 38, 31
- Beta oxidation of unsaturated fatty acids (n-9) (peroxisomal): 38, 9
- Beta oxidation of odd-chain fatty acids (mitochondrial): 38, 12
- Alanine, aspartate and glutamate metabolism: 37, 37
- Lysine metabolism: 37, 48
- Protein degradation: 35, 21
- Pyruvate metabolism: 33, 47
- Bile acid recycling: 33, 16
- Amino sugar and nucleotide sugar metabolism: 32, 31
- Fatty acid biosynthesis (unsaturated): 32, 15
- Glycosphingolipid biosynthesis-ganglio series: 32, 24
- Nicotinate and nicotinamide metabolism: 32, 48
- Eicosanoid metabolism: 31, 32
- Fatty acid biosynthesis (even-chain): 30, 6
- Heparan sulfate degradation: 30, 13
- Pentose phosphate pathway: 29, 29
- Fatty acid biosynthesis (odd-chain): 29, 1
- Linoleate metabolism: 29, 61
- Androgen metabolism: 29, 23
- Glycosylphosphatidylinositol (GPI)-anchor biosynthesis: 29, 25
- Vitamin D metabolism: 28, 10
- Cholesterol biosynthesis 1 (Bloch pathway): 27, 21
- Biopterin metabolism: 27, 12
- Pool reactions: 25, 19
- Protein assembly: 24, 13
- Beta oxidation of poly-unsaturated fatty acids (mitochondrial): 22, 11
- Galactose metabolism: 21, 29
- Propanoate metabolism: 21, 45
- Acylglycerides metabolism: 21, 39
- Beta oxidation of phytanic acid (peroxisomal): 21, 24
- Beta oxidation of unsaturated fatty acids (n-9) (mitochondrial): 21, 14
- Glycosphingolipid metabolism: 21, 78
- Aminoacyl-tRNA biosynthesis: 20, 20
- Fatty acid elongation (even-chain): 20, 15
- O-glycan metabolism: 19, 33
- Beta oxidation of di-unsaturated fatty acids (n-6) (peroxisomal): 19, 11
- Beta oxidation of di-unsaturated fatty acids (n-6) (mitochondrial): 19, 16
- Isolated: 19, 472
- Pantothenate and CoA biosynthesis: 19, 15
- Porphyrin metabolism: 18, 18
- Fructose and mannose metabolism: 17, 27
- Glutathione metabolism: 17, 33
- Beta oxidation of unsaturated fatty acids (n-7) (mitochondrial): 17, 14
- Cholesterol biosynthesis 3 (Kandustch-Russell pathway): 16, 9
- Pentose and glucuronate interconversions: 15, 13
- Histidine metabolism: 14, 42
- Tryptophan metabolism: 14, 19
- Biotin metabolism: 14, 4
- Beta-alanine metabolism: 13, 19
- Beta oxidation of branched-chain fatty acids (mitochondrial): 13, 10
- Serotonin and melatonin biosynthesis: 13, 29
- Fatty acid elongation (odd-chain): 12, 15
- Fatty acid desaturation (even-chain): 12, 6
- Dietary fiber binding: 12, 0
- Metabolism of other amino acids: 11, 8
- Glucocorticoid biosynthesis: 11, 8
- Ascorbate and aldarate metabolism: 11, 8
- Vitamin B6 metabolism: 11, 8
- Oxidative phosphorylation: 10, 100
- ROS detoxification: 10, 4
- Terpenoid backbone biosynthesis: 10, 8
- Glycosphingolipid biosynthesis-globo series: 10, 13
- Ubiquinone synthesis: 10, 3
- Artificial reactions: 9, 0
- Protein modification: 8, 205
- Sulfur metabolism: 8, 7
- C5-branched dibasic acid metabolism: 8, 3
- Carnitine shuttle (peroxisomal): 8, 7
- Beta oxidation of unsaturated fatty acids (n-7) (peroxisomal): 8, 9
- Ether lipid metabolism: 8, 40
- Phosphatidylinositol phosphate metabolism: 8, 9
- Butanoate metabolism: 7, 18
- Riboflavin metabolism: 6, 13
- Thiamine metabolism: 6, 3
- Vitamin A metabolism: 6, 7
- Phenylalanine metabolism: 6, 3
- Cholesterol biosynthesis 2: 4, 3
- Heme synthesis: 4, 2
- Vitamin B12 metabolism: 3, 2
- Heme degradation: 3, 3
- CoA synthesis: 3, 1
- Fatty acid desaturation (odd-chain): 2, 2
- Urea cycle: 2, 1
- Hippurate metabolism: 2, 0
- Xenobiotics metabolism: 2, 0
- Lipoic acid metabolism: 1, 1
- Beta oxidation of odd-chain fatty acids (peroxisomal): 1, 0
- Vitamin C metabolism: 1, 0
- Vitamin B2 metabolism: 1, 1
- CoA catabolism: 1, 0
- Triacylglycerol synthesis: 1, 0
- Reactions with no subsystem: 1, 0

Biomass reaction Protein pool for biomass reaction: 0.0721 glycyl-tRNA(gly) + 0.0801 L-alanyl-tRNA(ala) + 0.0512 L-arginyl-tRNA(arg) + 0.0375 L-asparaginyl-tRNA(asn) + 0.0556 L-aspartyl-tRNA(asp) + 0.0183 L-cysteinyl-tRNA(cys) + 0.0428 L-glutaminyl-tRNA(gln) + 0.0783 L-glutamyl-tRNA(glu) + 0.0228 L-histidyl-tRNA(his) + 0.0442 L-isoleucyl-tRNA(ile) + 0.0911 L-leucyl-tRNA(leu) + 0.0719 L-lysyl-tRNA(lys) + 0.0222 L-methionyl-tRNA(met) + 0.0368 L-phenylalanyl-tRNA(phe) + 0.051 L-prolyl-tRNA(pro) + 0.0661 L-seryl-tRNA(ser) + 0.0535 L-threonyl-tRNA(thr) + 0.0098 L-tryptophanyl-tRNA(trp) + 0.0281 L-tyrosyl-tRNA(tyr) + 0.0667 L-valyl-tRNA(val) => 0.0801 tRNA(ala) + 0.0512 tRNA(arg) + 0.0375 tRNA(asn) + 0.0556 tRNA(asp) + 0.0183 tRNA(cys) + 0.0428 tRNA(gln) + 0.0783 tRNA(glu) + 0.0721 tRNA(gly) + 0.0228 tRNA(his) + 0.0442 tRNA(ile) + 0.0911 tRNA(leu) + 0.0719 tRNA(lys) + 0.0222 tRNA(met) + 0.0368 tRNA(phe) + 0.051 tRNA(pro) + 0.0661 tRNA(ser) + 0.0535 tRNA(thr) + 0.0098 tRNA(trp) + 0.0281 tRNA(tyr) + 0.0667 tRNA(val) + protein pool biomass

Biomass reaction Lipid pool for biomass reaction: 0.1155 cholesterol + 0.0115 cholesterol-ester pool + 0.0205 CL pool + 0.5029 PC-LD pool + 0.1905 PE-LD pool + 0.0692 PI pool + 0.019 PS-LD pool + 0.0613 SM pool + 0.0096 PG-CL pool => lipid pool biomass